# One carbon pool by folate - Bifidobacterium animalis subsp. lactis BB-12
KEGG pathway bbb00670
Organism: Bifidobacterium animalis subsp. lactis BB-12 (Prokaryotes > Bacteria > Actinomycetota > Bifidobacterium)
Projected from a reference pathway through KEGG orthologs, so not all of it need apply to this organism.
Class: Metabolism > Metabolism of cofactors and vitamins

## C1-unit interconversion, prokaryotes (module M00140, partly present)
Step 1: Tetrahydrofolate <=> 5,10-Methylenetetrahydrofolate. Reaction R00945. No gene is listed for this step.
Step 2: 5,10-Methylenetetrahydrofolate <=> 5,10-Methenyltetrahydrofolate. 5,10-Methylenetetrahydrofolate + NADP+ <=> 5,10-Methenyltetrahydrofolate + NADPH (R01220, EC 1.5.1.5). Catalysed by methylenetetrahydrofolate dehydrogenase (NADP+) / methenyltetrahydrofolate cyclohydrolase: BIF_01088.
Step 3: 5,10-Methenyltetrahydrofolate <=> 10-Formyltetrahydrofolate. 5,10-Methenyltetrahydrofolate + H2O <=> 10-Formyltetrahydrofolate + H+ (R01655, EC 3.5.4.9). Catalysed by methylenetetrahydrofolate dehydrogenase (NADP+) / methenyltetrahydrofolate cyclohydrolase: BIF_01088.
Step 4: 10-Formyltetrahydrofolate <=> Tetrahydrofolate. Tetrahydrofolate + Formate + ATP <=> ADP + Orthophosphate + 10-Formyltetrahydrofolate (R00943, EC 6.3.4.3). Catalysed by formate--tetrahydrofolate ligase: BIF_01353.

## Methionine degradation (module M00035, partly present)
Step 1: L-Methionine => S-Adenosyl-L-methionine. Orthophosphate + Diphosphate + S-Adenosyl-L-methionine <=> ATP + L-Methionine + H2O (R00177, EC 2.5.1.6). Catalysed by S-adenosylmethionine synthetase: BIF_01203.
Step 2: S-Adenosyl-L-methionine => S-Adenosyl-L-homocysteine. S-Adenosyl-L-methionine + DNA cytosine <=> S-Adenosyl-L-homocysteine + 5-Methylcytosine in DNA (R04858, EC 2.1.1.37). Catalysed by DNA (cytosine-5)-methyltransferase 1: BIF_01698.
Step 3: S-Adenosyl-L-homocysteine => L-Homocysteine. Reaction R00192. No gene is listed for this step.
Step 4: L-Serine + L-Homocysteine => L-Cystathionine. L-Serine + L-Homocysteine <=> L-Cystathionine + H2O (R01290, EC 4.2.1.22). Catalysed by cystathionine beta-synthase: BIF_00615.

## Further reactions
  5,10-Methylenetetrahydrofolate <=> Dihydrofolate. dUMP + 5,10-Methylenetetrahydrofolate <=> Dihydrofolate + dTMP (R02101, EC 2.1.1.45). Catalysed by thymidylate synthase: BIF_01243.
  Dihydrofolate <=> Tetrahydrofolate. Tetrahydrofolate + NAD+ <=> Dihydrofolate + NADH + H+ (R00936, EC 1.5.1.3). Catalysed by dihydrofolate reductase: BIF_01242.
  Dihydrofolate <=> Tetrahydrofolate. Tetrahydrofolate + NADP+ <=> Dihydrofolate + NADPH + H+ (R00939, EC 1.5.1.3). Catalysed by dihydrofolate reductase: BIF_01242.
  5,10-Methylenetetrahydrofolate => 5-Methyltetrahydrofolate. 5-Methyltetrahydrofolate + NAD+ <=> 5,10-Methylenetetrahydrofolate + NADH + H+ (R07168, EC 1.5.1.54). Catalysed by methylenetetrahydrofolate reductase (NADH): metF (BIF_00317).
  Folinic acid => 5,10-Methenyltetrahydrofolate. ATP + Folinic acid + H+ <=> ADP + Orthophosphate + 5,10-Methenyltetrahydrofolate (R02301, EC 6.3.3.2). Catalysed by 5-formyltetrahydrofolate cyclo-ligase: BIF_02470.
  10-Formyltetrahydrofolate <=> Tetrahydrofolate. 10-Formyltetrahydrofolate + 1-(5'-Phosphoribosyl)-5-amino-4-imidazolecarboxamide <=> Tetrahydrofolate + 1-(5'-Phosphoribosyl)-5-formamido-4-imidazolecarboxamide (R04560, EC 2.1.2.3). Catalysed by phosphoribosylaminoimidazolecarboxamide formyltransferase / IMP cyclohydrolase: purH (BIF_00506).
  Folate => Tetrahydrofolate. Tetrahydrofolate + 2 NAD+ <=> Folate + 2 NADH + 2 H+ (R00937, EC 1.5.1.3). Catalysed by dihydrofolate reductase: BIF_01242.
  Folate => Tetrahydrofolate. Tetrahydrofolate + 2 NADP+ <=> Folate + 2 NADPH + 2 H+ (R00940, EC 1.5.1.3). Catalysed by dihydrofolate reductase: BIF_01242.
  Folate <=> Dihydrofolate. Dihydrofolate + NAD+ <=> Folate + NADH + H+ (R02235, EC 1.5.1.3). Catalysed by dihydrofolate reductase: BIF_01242.
  Folate <=> Dihydrofolate. Dihydrofolate + NADP+ <=> Folate + NADPH + H+ (R02236, EC 1.5.1.3). Catalysed by dihydrofolate reductase: BIF_01242.

## Other genes on the map
  BIF_01803: FAD-dependent oxidoreductase [K00382; EC 1.8.1.4]
  gcvH (BIF_01867): glycine cleavage system protein GcvH [K02437]
